A KEGG organism pathway
Organism: Flavobacteriaceae bacterium AU392 (Prokaryotes > Bacteria > Bacteroidota > unclassified Flavobacteriaceae) (part 1 of 6)
Genes are placed on KEGG's reference pathway by orthology. The organism may not use every step.

Reaction sequence 1:
1) Acetyl-[acyl-carrier protein] + Malonyl-[acyl-carrier protein] <=> Acetoacetyl-[acp]. Acetyl-[acyl-carrier protein] + Malonyl-[acyl-carrier protein] <=> Acetoacetyl-[acp] + CO2 + Acyl-carrier protein (R04355, EC 2.3.1.179). Catalysed by 3-oxoacyl-[acyl-carrier-protein] synthase II: D1817_01980, fabF (D1817_02190).
2) Acetoacetyl-[acp] <=> (3R)-3-Hydroxybutanoyl-[acyl-carrier protein]. (3R)-3-Hydroxybutanoyl-[acyl-carrier protein] + NADP+ <=> Acetoacetyl-[acp] + NADPH + H+ (R04533, EC 1.1.1.100). Catalysed by 3-oxoacyl-[acyl-carrier protein] reductase: fabG (D1817_08865), D1817_09300, D1817_09305, D1817_10200, D1817_12580.
3) (3R)-3-Hydroxybutanoyl-[acyl-carrier protein] <=> But-2-enoyl-[acyl-carrier protein]. (3R)-3-Hydroxybutanoyl-[acyl-carrier protein] <=> But-2-enoyl-[acyl-carrier protein] + H2O (R04428, EC 4.2.1.59). Catalysed by 3-hydroxyacyl-[acyl-carrier-protein] dehydratase: D1817_01975; UDP-3-O-[3-hydroxymyristoyl] N-acetylglucosamine deacetylase / 3-hydroxyacyl-[acyl-carrier-protein] dehydratase: D1817_08835.
4) But-2-enoyl-[acyl-carrier protein] <=> Butyryl-[acp]. Butyryl-[acp] + NAD+ <=> But-2-enoyl-[acyl-carrier protein] + NADH + H+ (R04429, EC 1.3.1.9). Catalysed by enoyl-[acyl-carrier protein] reductase I: D1817_11820; enoyl-[acyl-carrier protein] reductase II: D1817_06320. Alternatively: Butyryl-[acp] + NADP+ <=> But-2-enoyl-[acyl-carrier protein] + NADPH + H+ (R04430, EC 1.3.1.10, 1.3.1.104). Catalysed by enoyl-[acyl-carrier protein] reductase I: D1817_11820; enoyl-[acyl-carrier protein] reductase III: D1817_01970.
5) Butyryl-[acp] + Malonyl-[acyl-carrier protein] <=> 3-Oxohexanoyl-[acp]. Butyryl-[acp] + Malonyl-[acyl-carrier protein] <=> 3-Oxohexanoyl-[acp] + CO2 + Acyl-carrier protein (R04952, EC 2.3.1.179). Catalysed by 3-oxoacyl-[acyl-carrier-protein] synthase II: D1817_01980, fabF.
6) 3-Oxohexanoyl-[acp] <=> (3R)-3-Hydroxyhexanoyl-[acyl-carrier protein]. (3R)-3-Hydroxyhexanoyl-[acyl-carrier protein] + NADP+ <=> 3-Oxohexanoyl-[acp] + NADPH + H+ (R04953, EC 1.1.1.100). Catalysed by 3-oxoacyl-[acyl-carrier protein] reductase: fabG, D1817_09300, D1817_09305, D1817_10200, D1817_12580.
7) (3R)-3-Hydroxyhexanoyl-[acyl-carrier protein] <=> trans-Hex-2-enoyl-[acp]. (3R)-3-Hydroxyhexanoyl-[acyl-carrier protein] <=> trans-Hex-2-enoyl-[acp] + H2O (R04954, EC 4.2.1.59). Catalysed by 3-hydroxyacyl-[acyl-carrier-protein] dehydratase: D1817_01975; UDP-3-O-[3-hydroxymyristoyl] N-acetylglucosamine deacetylase / 3-hydroxyacyl-[acyl-carrier-protein] dehydratase: D1817_08835.
8) trans-Hex-2-enoyl-[acp] <=> Hexanoyl-[acp]. Hexanoyl-[acp] + NAD+ <=> trans-Hex-2-enoyl-[acp] + NADH + H+ (R04955, EC 1.3.1.9). Catalysed by enoyl-[acyl-carrier protein] reductase I: D1817_11820; enoyl-[acyl-carrier protein] reductase II: D1817_06320. Alternatively: Hexanoyl-[acp] + NADP+ <=> trans-Hex-2-enoyl-[acp] + NADPH + H+ (R04956, EC 1.3.1.10, 1.3.1.104). Catalysed by enoyl-[acyl-carrier protein] reductase I: D1817_11820; enoyl-[acyl-carrier protein] reductase III: D1817_01970.
9) Hexanoyl-[acp] + Malonyl-[acyl-carrier protein] <=> 3-Oxooctanoyl-[acp]. Hexanoyl-[acp] + Malonyl-[acyl-carrier protein] <=> 3-Oxooctanoyl-[acp] + CO2 + Acyl-carrier protein (R04957, EC 2.3.1.179). Catalysed by 3-oxoacyl-[acyl-carrier-protein] synthase II: D1817_01980, fabF.
10) 3-Oxooctanoyl-[acp] <=> (3R)-3-Hydroxyoctanoyl-[acyl-carrier protein]. (3R)-3-Hydroxyoctanoyl-[acyl-carrier protein] + NADP+ <=> 3-Oxooctanoyl-[acp] + NADPH + H+ (R04536, EC 1.1.1.100). Catalysed by 3-oxoacyl-[acyl-carrier protein] reductase: fabG, D1817_09300, D1817_09305, D1817_10200, D1817_12580.
11) (3R)-3-Hydroxyoctanoyl-[acyl-carrier protein] <=> trans-Oct-2-enoyl-[acp]. (3R)-3-Hydroxyoctanoyl-[acyl-carrier protein] <=> trans-Oct-2-enoyl-[acp] + H2O (R04537, EC 4.2.1.59). Catalysed by 3-hydroxyacyl-[acyl-carrier-protein] dehydratase: D1817_01975; UDP-3-O-[3-hydroxymyristoyl] N-acetylglucosamine deacetylase / 3-hydroxyacyl-[acyl-carrier-protein] dehydratase: D1817_08835.
12) trans-Oct-2-enoyl-[acp] <=> Octanoyl-[acp]. Octanoyl-[acp] + NAD+ <=> trans-Oct-2-enoyl-[acp] + NADH + H+ (R04958, EC 1.3.1.9). Catalysed by enoyl-[acyl-carrier protein] reductase I: D1817_11820; enoyl-[acyl-carrier protein] reductase II: D1817_06320. Alternatively: Octanoyl-[acp] + NADP+ <=> trans-Oct-2-enoyl-[acp] + NADPH + H+ (R04959, EC 1.3.1.10, 1.3.1.104). Catalysed by enoyl-[acyl-carrier protein] reductase I: D1817_11820; enoyl-[acyl-carrier protein] reductase III: D1817_01970.
13) Octanoyl-[acp] + Malonyl-[acyl-carrier protein] <=> 3-Oxodecanoyl-[acp]. Octanoyl-[acp] + Malonyl-[acyl-carrier protein] <=> 3-Oxodecanoyl-[acp] + CO2 + Acyl-carrier protein (R04960, EC 2.3.1.179). Catalysed by 3-oxoacyl-[acyl-carrier-protein] synthase II: D1817_01980, fabF.
14) 3-Oxodecanoyl-[acp] <=> (3R)-3-Hydroxydecanoyl-[acyl-carrier protein]. (3R)-3-Hydroxydecanoyl-[acyl-carrier protein] + NADP+ <=> 3-Oxodecanoyl-[acp] + NADPH (R04534, EC 1.1.1.100). Catalysed by 3-oxoacyl-[acyl-carrier protein] reductase: fabG, D1817_09300, D1817_09305, D1817_10200, D1817_12580.
15) (3R)-3-Hydroxydecanoyl-[acyl-carrier protein] <=> trans-Dec-2-enoyl-[acp]. (3R)-3-Hydroxydecanoyl-[acyl-carrier protein] <=> trans-Dec-2-enoyl-[acp] + H2O (R04535, EC 4.2.1.59). Catalysed by 3-hydroxyacyl-[acyl-carrier-protein] dehydratase: D1817_01975; UDP-3-O-[3-hydroxymyristoyl] N-acetylglucosamine deacetylase / 3-hydroxyacyl-[acyl-carrier-protein] dehydratase: D1817_08835.
16) trans-Dec-2-enoyl-[acp] <=> Decanoyl-[acp]. Decanoyl-[acp] + NAD+ <=> trans-Dec-2-enoyl-[acp] + NADH + H+ (R04961, EC 1.3.1.9). Catalysed by enoyl-[acyl-carrier protein] reductase I: D1817_11820; enoyl-[acyl-carrier protein] reductase II: D1817_06320. Alternatively: Decanoyl-[acp] + NADP+ <=> trans-Dec-2-enoyl-[acp] + NADPH + H+ (R04962, EC 1.3.1.10, 1.3.1.104). Catalysed by enoyl-[acyl-carrier protein] reductase I: D1817_11820; enoyl-[acyl-carrier protein] reductase III: D1817_01970.
17) Decanoyl-[acp] + Malonyl-[acyl-carrier protein] <=> 3-Oxododecanoyl-[acp]. Decanoyl-[acp] + Malonyl-[acyl-carrier protein] <=> 3-Oxododecanoyl-[acp] + CO2 + Acyl-carrier protein (R04963, EC 2.3.1.179). Catalysed by 3-oxoacyl-[acyl-carrier-protein] synthase II: D1817_01980, fabF.
18) 3-Oxododecanoyl-[acp] <=> (3R)-3-Hydroxydodecanoyl-[acyl-carrier protein]. (3R)-3-Hydroxydodecanoyl-[acyl-carrier protein] + NADP+ <=> 3-Oxododecanoyl-[acp] + NADPH + H+ (R04964, EC 1.1.1.100). Catalysed by 3-oxoacyl-[acyl-carrier protein] reductase: fabG, D1817_09300, D1817_09305, D1817_10200, D1817_12580.
19) (3R)-3-Hydroxydodecanoyl-[acyl-carrier protein] <=> trans-Dodec-2-enoyl-[acp]. (3R)-3-Hydroxydodecanoyl-[acyl-carrier protein] <=> trans-Dodec-2-enoyl-[acp] + H2O (R04965, EC 4.2.1.59). Catalysed by 3-hydroxyacyl-[acyl-carrier-protein] dehydratase: D1817_01975; UDP-3-O-[3-hydroxymyristoyl] N-acetylglucosamine deacetylase / 3-hydroxyacyl-[acyl-carrier-protein] dehydratase: D1817_08835.
20) trans-Dodec-2-enoyl-[acp] <=> Dodecanoyl-[acyl-carrier protein]. Dodecanoyl-[acyl-carrier protein] + NAD+ <=> trans-Dodec-2-enoyl-[acp] + NADH + H+ (R04724, EC 1.3.1.9). Catalysed by enoyl-[acyl-carrier protein] reductase I: D1817_11820; enoyl-[acyl-carrier protein] reductase II: D1817_06320. Alternatively: Dodecanoyl-[acyl-carrier protein] + NADP+ <=> trans-Dodec-2-enoyl-[acp] + NADPH + H+ (R04725, EC 1.3.1.10, 1.3.1.104). Catalysed by enoyl-[acyl-carrier protein] reductase I: D1817_11820; enoyl-[acyl-carrier protein] reductase III: D1817_01970.
21) Dodecanoyl-[acyl-carrier protein] + Malonyl-[acyl-carrier protein] <=> 3-Oxotetradecanoyl-[acp]. Dodecanoyl-[acyl-carrier protein] + Malonyl-[acyl-carrier protein] <=> 3-Oxotetradecanoyl-[acp] + CO2 + Acyl-carrier protein (R04726, EC 2.3.1.179). Catalysed by 3-oxoacyl-[acyl-carrier-protein] synthase II: D1817_01980, fabF.
22) 3-Oxotetradecanoyl-[acp] <=> (3R)-3-Hydroxytetradecanoyl-[acyl-carrier protein]. (3R)-3-Hydroxytetradecanoyl-[acyl-carrier protein] + NADP+ <=> 3-Oxotetradecanoyl-[acp] + NADPH + H+ (R04566, EC 1.1.1.100). Catalysed by 3-oxoacyl-[acyl-carrier protein] reductase: fabG, D1817_09300, D1817_09305, D1817_10200, D1817_12580.
23) (3R)-3-Hydroxytetradecanoyl-[acyl-carrier protein] <=> trans-Tetradec-2-enoyl-[acp]. (3R)-3-Hydroxytetradecanoyl-[acyl-carrier protein] <=> trans-Tetradec-2-enoyl-[acp] + H2O (R04568, EC 4.2.1.59). Catalysed by 3-hydroxyacyl-[acyl-carrier-protein] dehydratase: D1817_01975; UDP-3-O-[3-hydroxymyristoyl] N-acetylglucosamine deacetylase / 3-hydroxyacyl-[acyl-carrier-protein] dehydratase: D1817_08835.
24) trans-Tetradec-2-enoyl-[acp] <=> Tetradecanoyl-[acp]. Tetradecanoyl-[acp] + NAD+ <=> trans-Tetradec-2-enoyl-[acp] + NADH + H+ (R04966, EC 1.3.1.9). Catalysed by enoyl-[acyl-carrier protein] reductase I: D1817_11820; enoyl-[acyl-carrier protein] reductase II: D1817_06320. Alternatively: Tetradecanoyl-[acp] + NADP+ <=> trans-Tetradec-2-enoyl-[acp] + NADPH + H+ (R04967, EC 1.3.1.10, 1.3.1.104). Catalysed by enoyl-[acyl-carrier protein] reductase I: D1817_11820; enoyl-[acyl-carrier protein] reductase III: D1817_01970.
25) Tetradecanoyl-[acp] + Malonyl-[acyl-carrier protein] <=> 3-Oxohexadecanoyl-[acp]. Tetradecanoyl-[acp] + Malonyl-[acyl-carrier protein] <=> 3-Oxohexadecanoyl-[acp] + CO2 + Acyl-carrier protein (R04968, EC 2.3.1.179). Catalysed by 3-oxoacyl-[acyl-carrier-protein] synthase II: D1817_01980, fabF.
26) 3-Oxohexadecanoyl-[acp] <=> (3R)-3-Hydroxypalmitoyl-[acyl-carrier protein]. (3R)-3-Hydroxypalmitoyl-[acyl-carrier protein] + NADP+ <=> 3-Oxohexadecanoyl-[acp] + NADPH + H+ (R04543, EC 1.1.1.100). Catalysed by 3-oxoacyl-[acyl-carrier protein] reductase: fabG, D1817_09300, D1817_09305, D1817_10200, D1817_12580.
27) (3R)-3-Hydroxypalmitoyl-[acyl-carrier protein] <=> trans-Hexadec-2-enoyl-[acp]. (3R)-3-Hydroxypalmitoyl-[acyl-carrier protein] <=> trans-Hexadec-2-enoyl-[acp] + H2O (R04544, EC 4.2.1.59). Catalysed by 3-hydroxyacyl-[acyl-carrier-protein] dehydratase: D1817_01975; UDP-3-O-[3-hydroxymyristoyl] N-acetylglucosamine deacetylase / 3-hydroxyacyl-[acyl-carrier-protein] dehydratase: D1817_08835.
28) trans-Hexadec-2-enoyl-[acp] <=> Hexadecanoyl-[acp]. Hexadecanoyl-[acp] + NAD+ <=> trans-Hexadec-2-enoyl-[acp] + NADH + H+ (R04969, EC 1.3.1.9). Catalysed by enoyl-[acyl-carrier protein] reductase I: D1817_11820; enoyl-[acyl-carrier protein] reductase II: D1817_06320. Alternatively: Hexadecanoyl-[acp] + NADP+ <=> trans-Hexadec-2-enoyl-[acp] + NADPH + H+ (R04970, EC 1.3.1.10, 1.3.1.104). Catalysed by enoyl-[acyl-carrier protein] reductase I: D1817_11820; enoyl-[acyl-carrier protein] reductase III: D1817_01970.

Reaction sequence 2:
1) Acetyl-CoA + Oxaloacetate <=> Citrate. Citrate + CoA <=> Acetyl-CoA + H2O + Oxaloacetate (R00351, EC 2.3.3.1). Catalysed by citrate synthase: D1817_04950.
2) Citrate <=> Isocitrate. Citrate <=> cis-Aconitate + H2O (R01325, EC 4.2.1.3). Catalysed by aconitate hydratase A / 2-methylisocitrate dehydratase: D1817_12190. Then: Isocitrate <=> cis-Aconitate + H2O (R01900, EC 4.2.1.3). Catalysed by aconitate hydratase A / 2-methylisocitrate dehydratase: D1817_12190. Alternatively: Citrate <=> Isocitrate (R01324, EC 4.2.1.3). Catalysed by aconitate hydratase A / 2-methylisocitrate dehydratase: D1817_12190.
3) Isocitrate <=> 2-Oxoglutarate. Isocitrate + NADP+ <=> Oxalosuccinate + NADPH + H+ (R01899, EC 1.1.1.42). Catalysed by isocitrate dehydrogenase: D1817_11995. Then: Oxalosuccinate <=> 2-Oxoglutarate + CO2 (R00268, EC 1.1.1.42). Catalysed by isocitrate dehydrogenase: D1817_11995. Alternatively: Isocitrate + NADP+ <=> 2-Oxoglutarate + CO2 + NADPH + H+ (R00267, EC 1.1.1.42). Catalysed by isocitrate dehydrogenase: D1817_11995.
4) 2-Oxoglutarate + Enzyme N6-(lipoyl)lysine => [Dihydrolipoyllysine-residue succinyltransferase] S-succinyldihydrolipoyllysine. 2-Oxoglutarate + Thiamin diphosphate <=> 3-Carboxy-1-hydroxypropyl-ThPP + CO2 (R00621, EC 1.2.4.2). Catalysed by 2-oxoglutarate dehydrogenase E1 component: D1817_02965. Then: 3-Carboxy-1-hydroxypropyl-ThPP + Enzyme N6-(lipoyl)lysine <=> [Dihydrolipoyllysine-residue succinyltransferase] S-succinyldihydrolipoyllysine + Thiamin diphosphate (R03316, EC 1.2.4.2). Catalysed by 2-oxoglutarate dehydrogenase E1 component: D1817_02965. Alternatively: 2-Oxoglutarate + Enzyme N6-(lipoyl)lysine <=> [Dihydrolipoyllysine-residue succinyltransferase] S-succinyldihydrolipoyllysine + CO2 (R01700, EC 1.2.4.2). Catalysed by 2-oxoglutarate dehydrogenase E1 component: D1817_02965.
5) [Dihydrolipoyllysine-residue succinyltransferase] S-succinyldihydrolipoyllysine => Succinyl-CoA + Enzyme N6-(dihydrolipoyl)lysine. Succinyl-CoA + Enzyme N6-(dihydrolipoyl)lysine <=> CoA + [Dihydrolipoyllysine-residue succinyltransferase] S-succinyldihydrolipoyllysine (R02570, EC 2.3.1.61). Catalysed by 2-oxoglutarate dehydrogenase E2 component (dihydrolipoamide succinyltransferase): D1817_02970, D1817_04540, D1817_06140.
6) Enzyme N6-(dihydrolipoyl)lysine <=> Enzyme N6-(lipoyl)lysine. Enzyme N6-(dihydrolipoyl)lysine + NAD+ <=> Enzyme N6-(lipoyl)lysine + NADH + H+ (R07618, EC 1.8.1.4). Catalysed by dihydrolipoyl dehydrogenase: lpdA (D1817_07970), lpdA (D1817_10055).
7) Succinyl-CoA <=> Succinate. ATP + Succinate + CoA <=> ADP + Orthophosphate + Succinyl-CoA (R00405, EC 6.2.1.5). Catalysed by succinyl-CoA synthetase alpha subunit: D1817_08860; succinyl-CoA synthetase beta subunit: D1817_13245.
8) Succinate <=> Fumarate. Quinone + Succinate <=> Hydroquinone + Fumarate (R02164, EC 1.3.5.1). Catalysed by succinate dehydrogenase flavoprotein subunit: D1817_00640; succinate dehydrogenase iron-sulfur subunit: D1817_00635; succinate dehydrogenase cytochrome b subunit: D1817_00645.
9) Fumarate <=> (S)-Malate. (S)-Malate <=> Fumarate + H2O (R01082, EC 4.2.1.2). Catalysed by fumarate hydratase, class II: fumC (D1817_08445).
10) (S)-Malate <=> Oxaloacetate. (S)-Malate + NAD+ <=> Oxaloacetate + NADH + H+ (R00342, EC 1.1.1.37). Catalysed by malate dehydrogenase: mdh (D1817_05120).

Reaction sequence 3:
1) Pyruvate <=> (S)-2-Acetolactate. (S)-2-Acetolactate + CO2 <=> 2 Pyruvate (R00226, EC 2.2.1.6). Catalysed by acetolactate synthase I/II/III large subunit: ilvB (D1817_14745); acetolactate synthase I/III small subunit: ilvN (D1817_14740).
2) (S)-2-Acetolactate <=> 3-Hydroxy-3-methyl-2-oxobutanoic acid (R05071, EC 1.1.1.86). Catalysed by ketol-acid reductoisomerase: D1817_14735.
3) 3-Hydroxy-3-methyl-2-oxobutanoic acid => (R)-2,3-Dihydroxy-3-methylbutanoate. (R)-2,3-Dihydroxy-3-methylbutanoate + NADP+ <=> 3-Hydroxy-3-methyl-2-oxobutanoic acid + NADPH + H+ (R04440, EC 1.1.1.86). Catalysed by ketol-acid reductoisomerase: D1817_14735.
* Alternative to steps 2-3: (S)-2-Acetolactate => (R)-2,3-Dihydroxy-3-methylbutanoate. (R)-2,3-Dihydroxy-3-methylbutanoate + NADP+ <=> (S)-2-Acetolactate + NADPH + H+ (R04439, EC 1.1.1.86). Catalysed by ketol-acid reductoisomerase: D1817_14735.
4) (R)-2,3-Dihydroxy-3-methylbutanoate <=> 3-Methyl-2-oxobutanoic acid. (R)-2,3-Dihydroxy-3-methylbutanoate <=> 3-Methyl-2-oxobutanoic acid + H2O (R04441, EC 4.2.1.9). Catalysed by dihydroxy-acid dehydratase: ilvD (D1817_14750).
5) 3-Methyl-2-oxobutanoic acid <=> L-Valine. L-Valine + 2-Oxoglutarate <=> 3-Methyl-2-oxobutanoic acid + L-Glutamate (R01214, EC 2.6.1.42). Catalysed by branched-chain amino acid aminotransferase: D1817_04545, D1817_05565, D1817_07505, D1817_13560.
6) New starting compound: 2-Oxobutanoate <=> (S)-2-Aceto-2-hydroxybutanoate. Pyruvate + 2-Oxobutanoate <=> (S)-2-Aceto-2-hydroxybutanoate + CO2 (R08648, EC 2.2.1.6). Catalysed by acetolactate synthase I/II/III large subunit: ilvB; acetolactate synthase I/III small subunit: ilvN.
7) (S)-2-Aceto-2-hydroxybutanoate <=> (R)-3-Hydroxy-3-methyl-2-oxopentanoate (R05069, EC 1.1.1.86). Catalysed by ketol-acid reductoisomerase: D1817_14735.
8) (R)-3-Hydroxy-3-methyl-2-oxopentanoate => (R)-2,3-Dihydroxy-3-methylpentanoate. (R)-2,3-Dihydroxy-3-methylpentanoate + NADP+ <=> (R)-3-Hydroxy-3-methyl-2-oxopentanoate + NADPH + H+ (R05068, EC 1.1.1.86). Catalysed by ketol-acid reductoisomerase: D1817_14735.
9) (R)-2,3-Dihydroxy-3-methylpentanoate <=> (S)-3-Methyl-2-oxopentanoic acid. (R)-2,3-Dihydroxy-3-methylpentanoate <=> (S)-3-Methyl-2-oxopentanoic acid + H2O (R05070, EC 4.2.1.9). Catalysed by dihydroxy-acid dehydratase: ilvD.
10) (S)-3-Methyl-2-oxopentanoic acid <=> L-Isoleucine. L-Isoleucine + 2-Oxoglutarate <=> (S)-3-Methyl-2-oxopentanoic acid + L-Glutamate (R02199, EC 2.6.1.42). Catalysed by branched-chain amino acid aminotransferase: D1817_04545, D1817_05565, D1817_07505, D1817_13560.

Reaction sequence 4:
1) 5-Phospho-alpha-D-ribose 1-diphosphate + L-Glutamine <=> 5-Phosphoribosylamine. 5-Phosphoribosylamine + Diphosphate + L-Glutamate <=> L-Glutamine + 5-Phospho-alpha-D-ribose 1-diphosphate + H2O (R01072, EC 2.4.2.14). Catalysed by amidophosphoribosyltransferase: D1817_02165.
2) 5-Phosphoribosylamine <=> 5'-Phosphoribosylglycinamide. ATP + 5-Phosphoribosylamine + Glycine <=> ADP + Orthophosphate + 5'-Phosphoribosylglycinamide (R04144, EC 6.3.4.13). Catalysed by phosphoribosylamine---glycine ligase: D1817_01385.
3) 5'-Phosphoribosylglycinamide <=> 5'-Phosphoribosyl-N-formylglycinamide. 10-Formyltetrahydrofolate + 5'-Phosphoribosylglycinamide <=> Tetrahydrofolate + 5'-Phosphoribosyl-N-formylglycinamide (R04325, EC 2.1.2.2). Catalysed by phosphoribosylglycinamide formyltransferase 1: D1817_02180.
4) 5'-Phosphoribosyl-N-formylglycinamide <=> 2-(Formamido)-N1-(5'-phosphoribosyl)acetamidine. ATP + 5'-Phosphoribosyl-N-formylglycinamide + L-Glutamine + H2O <=> ADP + Orthophosphate + 2-(Formamido)-N1-(5'-phosphoribosyl)acetamidine + L-Glutamate (R04463, EC 6.3.5.3). Catalysed by phosphoribosylformylglycinamidine synthase: D1817_07100.
5) 2-(Formamido)-N1-(5'-phosphoribosyl)acetamidine <=> Aminoimidazole ribotide. ATP + 2-(Formamido)-N1-(5'-phosphoribosyl)acetamidine <=> ADP + Orthophosphate + Aminoimidazole ribotide (R04208, EC 6.3.3.1). Catalysed by phosphoribosylformylglycinamidine cyclo-ligase: D1817_05375.
6) Aminoimidazole ribotide <=> 5-Carboxyamino-1-(5-phospho-D-ribosyl)imidazole. ATP + Aminoimidazole ribotide + HCO3- <=> ADP + Orthophosphate + 5-Carboxyamino-1-(5-phospho-D-ribosyl)imidazole (R07404, EC 6.3.4.18). Catalysed by 5-(carboxyamino)imidazole ribonucleotide synthase: D1817_04655.
7) 5-Carboxyamino-1-(5-phospho-D-ribosyl)imidazole <=> 1-(5-Phospho-D-ribosyl)-5-amino-4-imidazolecarboxylate (R07405, EC 5.4.99.18). Catalysed by 5-(carboxyamino)imidazole ribonucleotide mutase: purE (D1817_04650).
8) 1-(5-Phospho-D-ribosyl)-5-amino-4-imidazolecarboxylate <=> 1-(5'-Phosphoribosyl)-5-amino-4-(N-succinocarboxamide)-imidazole. ATP + 1-(5-Phospho-D-ribosyl)-5-amino-4-imidazolecarboxylate + L-Aspartate <=> ADP + Orthophosphate + 1-(5'-Phosphoribosyl)-5-amino-4-(N-succinocarboxamide)-imidazole (R04591, EC 6.3.2.6). Catalysed by phosphoribosylaminoimidazole-succinocarboxamide synthase: D1817_10605.
9) 1-(5'-Phosphoribosyl)-5-amino-4-(N-succinocarboxamide)-imidazole <=> 1-(5'-Phosphoribosyl)-5-amino-4-imidazolecarboxamide. 1-(5'-Phosphoribosyl)-5-amino-4-(N-succinocarboxamide)-imidazole <=> Fumarate + 1-(5'-Phosphoribosyl)-5-amino-4-imidazolecarboxamide (R04559, EC 4.3.2.2). Catalysed by adenylosuccinate lyase: D1817_07335.
10) 1-(5'-Phosphoribosyl)-5-amino-4-imidazolecarboxamide <=> 1-(5'-Phosphoribosyl)-5-formamido-4-imidazolecarboxamide. 10-Formyltetrahydrofolate + 1-(5'-Phosphoribosyl)-5-amino-4-imidazolecarboxamide <=> Tetrahydrofolate + 1-(5'-Phosphoribosyl)-5-formamido-4-imidazolecarboxamide (R04560, EC 2.1.2.3). Catalysed by phosphoribosylaminoimidazolecarboxamide formyltransferase / IMP cyclohydrolase: purH (D1817_04020).
11) 1-(5'-Phosphoribosyl)-5-formamido-4-imidazolecarboxamide <=> IMP. IMP + H2O <=> 1-(5'-Phosphoribosyl)-5-formamido-4-imidazolecarboxamide (R01127, EC 3.5.4.10). Catalysed by phosphoribosylaminoimidazolecarboxamide formyltransferase / IMP cyclohydrolase: purH.

Reaction sequence 5:
1) L-Glutamate <=> L-Glutamyl-tRNA(Glu). tRNA(Glu) + L-Glutamate + ATP <=> L-Glutamyl-tRNA(Glu) + Diphosphate + AMP (R05578, EC 6.1.1.17). Catalysed by glutamyl-tRNA synthetase: D1817_01630.
2) L-Glutamyl-tRNA(Glu) <=> (S)-4-Amino-5-oxopentanoate. L-Glutamyl-tRNA(Glu) + NADPH + H+ <=> (S)-4-Amino-5-oxopentanoate + tRNA(Glu) + NADP+ (R04109, EC 1.2.1.70). Catalysed by glutamyl-tRNA reductase: hemA (D1817_01050).
3) (S)-4-Amino-5-oxopentanoate <=> 5-Aminolevulinate. 5-Aminolevulinate <=> (S)-4-Amino-5-oxopentanoate (R02272, EC 5.4.3.8). Catalysed by glutamate-1-semialdehyde 2,1-aminomutase: hemL (D1817_14140).
4) 5-Aminolevulinate <=> Porphobilinogen. 2 5-Aminolevulinate <=> Porphobilinogen + 2 H2O (R00036, EC 4.2.1.24). Catalysed by porphobilinogen synthase: D1817_01090.
5) Porphobilinogen <=> Hydroxymethylbilane. 4 Porphobilinogen + H2O <=> Hydroxymethylbilane + 4 Ammonia (R00084, EC 2.5.1.61). Catalysed by hydroxymethylbilane synthase: D1817_01055.
6) Hydroxymethylbilane <=> Uroporphyrinogen III. Hydroxymethylbilane <=> Uroporphyrinogen III + H2O (R03165, EC 4.2.1.75). Catalysed by uroporphyrinogen-III synthase: D1817_00340.
7) Uroporphyrinogen III <=> Coproporphyrinogen III. Uroporphyrinogen III <=> Coproporphyrinogen III + 4 CO2 (R03197, EC 4.1.1.37). Catalysed by uroporphyrinogen decarboxylase: hemE (D1817_01060).
8) Coproporphyrinogen III <=> Protoporphyrinogen IX. Coproporphyrinogen III + Oxygen <=> Protoporphyrinogen IX + 2 CO2 + 2 H2O (R03220, EC 1.3.3.3). Catalysed by coproporphyrinogen III oxidase: D1817_01075. Alternatively: Coproporphyrinogen III + 2 S-Adenosyl-L-methionine <=> Protoporphyrinogen IX + 2 CO2 + 2 L-Methionine + 2 5'-Deoxyadenosine (R06895, EC 1.3.98.3). Catalysed by oxygen-independent coproporphyrinogen III oxidase: hemN (D1817_10910).
9) Protoporphyrinogen IX <=> Protoporphyrin. Protoporphyrinogen IX + 3 Acceptor <=> Protoporphyrin + 3 Reduced acceptor (R12605, EC 1.3.99.-). Catalysed by protoporphyrinogen IX oxidase: D1817_01025.
10) Protoporphyrin <=> Heme. Protoporphyrin + Fe2+ <=> Heme + 2 H+ (R00310, EC 4.98.1.1). Catalysed by protoporphyrin/coproporphyrin ferrochelatase: D1817_01040.

Reaction sequence 6:
1) 5-Phospho-alpha-D-ribose 1-diphosphate <=> 1-(5-Phospho-D-ribosyl)-ATP. 1-(5-Phospho-D-ribosyl)-ATP + Diphosphate <=> ATP + 5-Phospho-alpha-D-ribose 1-diphosphate (R01071, EC 2.4.2.17). Catalysed by ATP phosphoribosyltransferase: D1817_08885.
2) 1-(5-Phospho-D-ribosyl)-ATP <=> Phosphoribosyl-AMP. 1-(5-Phospho-D-ribosyl)-ATP + H2O <=> Phosphoribosyl-AMP + Diphosphate (R04035, EC 3.6.1.31). Catalysed by phosphoribosyl-AMP cyclohydrolase / phosphoribosyl-ATP pyrophosphohydrolase: D1817_08925.
3) Phosphoribosyl-AMP <=> 5-(5-Phospho-D-ribosylaminoformimino)-1-(5-phosphoribosyl)-imidazole-4-carboxamide. Phosphoribosyl-AMP + H2O <=> 5-(5-Phospho-D-ribosylaminoformimino)-1-(5-phosphoribosyl)-imidazole-4-carboxamide (R04037, EC 3.5.4.19). Catalysed by phosphoribosyl-AMP cyclohydrolase / phosphoribosyl-ATP pyrophosphohydrolase: D1817_08925.
4) 5-(5-Phospho-D-ribosylaminoformimino)-1-(5-phosphoribosyl)-imidazole-4-carboxamide <=> N-(5'-Phospho-D-1'-ribulosylformimino)-5-amino-1-(5''-phospho-D-ribosyl)-4-imidazolecarboxamide (R04640, EC 5.3.1.16). Catalysed by phosphoribosylformimino-5-aminoimidazole carboxamide ribotide isomerase: hisA (D1817_08915).
5) N-(5'-Phospho-D-1'-ribulosylformimino)-5-amino-1-(5''-phospho-D-ribosyl)-4-imidazolecarboxamide <=> D-erythro-1-(Imidazol-4-yl)glycerol 3-phosphate. N-(5'-Phospho-D-1'-ribulosylformimino)-5-amino-1-(5''-phospho-D-ribosyl)-4-imidazolecarboxamide + L-Glutamine <=> D-erythro-1-(Imidazol-4-yl)glycerol 3-phosphate + 1-(5'-Phosphoribosyl)-5-amino-4-imidazolecarboxamide + L-Glutamate (R04558, EC 4.3.2.10). Catalysed by imidazole glycerol-phosphate synthase subunit HisF: hisF (D1817_08920); imidazole glycerol-phosphate synthase subunit HisH: hisH (D1817_08905).
6) D-erythro-1-(Imidazol-4-yl)glycerol 3-phosphate <=> 3-(Imidazol-4-yl)-2-oxopropyl phosphate. D-erythro-1-(Imidazol-4-yl)glycerol 3-phosphate <=> 3-(Imidazol-4-yl)-2-oxopropyl phosphate + H2O (R03457, EC 4.2.1.19). Catalysed by imidazoleglycerol-phosphate dehydratase / histidinol-phosphatase: hisB (D1817_08900).
7) 3-(Imidazol-4-yl)-2-oxopropyl phosphate <=> L-Histidinol phosphate. L-Histidinol phosphate + 2-Oxoglutarate <=> 3-(Imidazol-4-yl)-2-oxopropyl phosphate + L-Glutamate (R03243, EC 2.6.1.9). Catalysed by histidinol-phosphate aminotransferase: hisC (D1817_08895).
8) L-Histidinol phosphate <=> L-Histidinol. L-Histidinol phosphate + H2O <=> L-Histidinol + Orthophosphate (R03013, EC 3.1.3.15). Catalysed by imidazoleglycerol-phosphate dehydratase / histidinol-phosphatase: hisB.
9) L-Histidinol <=> L-Histidinal. L-Histidinol + NAD+ <=> L-Histidinal + NADH + H+ (R03012, EC 1.1.1.23). Catalysed by histidinol dehydrogenase: hisD (D1817_08890).
10) L-Histidinal <=> L-Histidine. L-Histidinal + H2O + NAD+ <=> L-Histidine + NADH + H+ (R01163, EC 1.1.1.23). Catalysed by histidinol dehydrogenase: hisD.

Reaction sequence 7:
1) L-Aspartate <=> 4-Phospho-L-aspartate. ATP + L-Aspartate <=> ADP + 4-Phospho-L-aspartate (R00480, EC 2.7.2.4). Catalysed by aspartate kinase: D1817_00690, D1817_14515; bifunctional aspartokinase / homoserine dehydrogenase 1: D1817_03790, D1817_14725.
2) 4-Phospho-L-aspartate <=> L-Aspartate 4-semialdehyde. L-Aspartate 4-semialdehyde + Orthophosphate + NADP+ <=> 4-Phospho-L-aspartate + NADPH + H+ (R02291, EC 1.2.1.11). Catalysed by aspartate-semialdehyde dehydrogenase: D1817_02045.
3) L-Aspartate 4-semialdehyde <=> (2S,4S)-4-Hydroxy-2,3,4,5-tetrahydrodipicolinate. L-Aspartate 4-semialdehyde + Pyruvate <=> (2S,4S)-4-Hydroxy-2,3,4,5-tetrahydrodipicolinate + H2O (R10147, EC 4.3.3.7). Catalysed by 4-hydroxy-tetrahydrodipicolinate synthase: D1817_11855.
4) (2S,4S)-4-Hydroxy-2,3,4,5-tetrahydrodipicolinate <=> 2,3,4,5-Tetrahydrodipicolinate. 2,3,4,5-Tetrahydrodipicolinate + NAD+ + H2O <=> (2S,4S)-4-Hydroxy-2,3,4,5-tetrahydrodipicolinate + NADH + H+ (R04198, EC 1.17.1.8). Catalysed by 4-hydroxy-tetrahydrodipicolinate reductase: dapB (D1817_06590). Alternatively: 2,3,4,5-Tetrahydrodipicolinate + NADP+ + H2O <=> (2S,4S)-4-Hydroxy-2,3,4,5-tetrahydrodipicolinate + NADPH + H+ (R04199, EC 1.17.1.8). Catalysed by 4-hydroxy-tetrahydrodipicolinate reductase: dapB.
5) 2,3,4,5-Tetrahydrodipicolinate <=> LL-2,6-Diaminoheptanedioate. LL-2,6-Diaminoheptanedioate + 2-Oxoglutarate <=> 2,3,4,5-Tetrahydrodipicolinate + L-Glutamate + H2O (R07613, EC 2.6.1.83). Catalysed by LL-diaminopimelate aminotransferase: D1817_03900.
6) LL-2,6-Diaminoheptanedioate <=> meso-2,6-Diaminoheptanedioate (R02735, EC 5.1.1.7). Catalysed by diaminopimelate epimerase: D1817_11955.
7) meso-2,6-Diaminoheptanedioate <=> L-Lysine. meso-2,6-Diaminoheptanedioate <=> L-Lysine + CO2 (R00451, EC 4.1.1.20). Catalysed by diaminopimelate decarboxylase: lysA (D1817_13250).

Reaction sequence 8:
1) ADP <=> dADP. dADP + Thioredoxin disulfide + H2O <=> Thioredoxin + ADP (R02017, EC 1.17.4.1). Catalysed by ribonucleoside-diphosphate reductase alpha chain: D1817_02770; ribonucleoside-diphosphate reductase beta chain: D1817_02765.
2) dADP <=> dATP. ATP + dADP <=> ADP + dATP (R01137, EC 2.7.4.6). Catalysed by nucleoside-diphosphate kinase: D1817_06500.
3) New starting compound: GDP <=> dGDP. dGDP + Thioredoxin disulfide + H2O <=> GDP + Thioredoxin (R02019, EC 1.17.4.1). Catalysed by ribonucleoside-diphosphate reductase alpha chain: D1817_02770; ribonucleoside-diphosphate reductase beta chain: D1817_02765.
4) dGDP <=> dGTP. ATP + dGDP <=> ADP + dGTP (R01857, EC 2.7.4.6). Catalysed by nucleoside-diphosphate kinase: D1817_06500.
5) New starting compound: CDP <=> dCDP. dCDP + Thioredoxin disulfide + H2O <=> Thioredoxin + CDP (R02024, EC 1.17.4.1). Catalysed by ribonucleoside-diphosphate reductase alpha chain: D1817_02770; ribonucleoside-diphosphate reductase beta chain: D1817_02765.
6) dCDP <=> dCTP. ATP + dCDP <=> ADP + dCTP (R02326, EC 2.7.4.6). Catalysed by nucleoside-diphosphate kinase: D1817_06500.
7) New starting compound: UDP <=> dUDP. dUDP + Thioredoxin disulfide + H2O <=> Thioredoxin + UDP (R02018, EC 1.17.4.1). Catalysed by ribonucleoside-diphosphate reductase alpha chain: D1817_02770; ribonucleoside-diphosphate reductase beta chain: D1817_02765.
8) dUDP <=> dUTP. ATP + dUDP <=> ADP + dUTP (R02331, EC 2.7.4.6). Catalysed by nucleoside-diphosphate kinase: D1817_06500.

Reaction sequence 9:
1) Oxaloacetate <=> Phosphoenolpyruvate. ATP + Oxaloacetate <=> ADP + Phosphoenolpyruvate + CO2 (R00341, EC 4.1.1.49). Catalysed by phosphoenolpyruvate carboxykinase (ATP): pckA (D1817_00345).
2) Phosphoenolpyruvate <=> 2-Phospho-D-glycerate. 2-Phospho-D-glycerate <=> Phosphoenolpyruvate + H2O (R00658, EC 4.2.1.11). Catalysed by enolase 1/2/3: D1817_04945.
3) 2-Phospho-D-glycerate <=> 3-Phospho-D-glycerate (R01518, EC 5.4.2.12). Catalysed by 2,3-bisphosphoglycerate-independent phosphoglycerate mutase: D1817_12670.
4) 3-Phospho-D-glycerate <=> 3-Phospho-D-glyceroyl phosphate. ATP + 3-Phospho-D-glycerate <=> ADP + 3-Phospho-D-glyceroyl phosphate (R01512, EC 2.7.2.3). Catalysed by phosphoglycerate kinase: D1817_01585.
5) 3-Phospho-D-glyceroyl phosphate <=> D-Glyceraldehyde 3-phosphate. D-Glyceraldehyde 3-phosphate + Orthophosphate + NAD+ <=> 3-Phospho-D-glyceroyl phosphate + NADH + H+ (R01061, EC 1.2.1.12). Catalysed by glyceraldehyde 3-phosphate dehydrogenase (phosphorylating): gap (D1817_09670), D1817_11965, gap (D1817_12520).
6) D-Glyceraldehyde 3-phosphate <=> Glycerone phosphate (R01015, EC 5.3.1.1). Catalysed by triosephosphate isomerase (TIM): D1817_05250.
7) Glycerone phosphate + D-Glyceraldehyde 3-phosphate <=> D-Fructose 1,6-bisphosphate. D-Fructose 1,6-bisphosphate <=> Glycerone phosphate + D-Glyceraldehyde 3-phosphate (R01068, EC 4.1.2.13). Catalysed by fructose-bisphosphate aldolase, class II: D1817_13650.

This pathway is Metabolic pathways - Flavobacteriaceae bacterium AU392.
KEGG pathway fbq01100
Class: Pathway map
